# Metabolic pathways - Vibrio alfacsensis (part 1 of 8)
KEGG pathway vaf01100
Organism: Vibrio alfacsensis (Prokaryotes > Bacteria > other Gammaproteobacteria > Vibrio)
Derived from the reference map by orthology, which does not show that the pathway is active here.
Class: Pathway map

## Fatty acid biosynthesis, elongation (module M00083, complete in this genome)
(1) Acetyl-[acyl-carrier protein] + Malonyl-[acyl-carrier protein] <=> Acetoacetyl-[acp]. Acetyl-[acyl-carrier protein] + Malonyl-[acyl-carrier protein] <=> Acetoacetyl-[acp] + CO2 + Acyl-carrier protein (R04355, EC 2.3.1.179, 2.3.1.41). Catalysed by 3-oxoacyl-[acyl-carrier-protein] synthase I: D1115_04635; 3-oxoacyl-[acyl-carrier-protein] synthase II: D1115_10025.
(2) Acetoacetyl-[acp] <=> (3R)-3-Hydroxybutanoyl-[acyl-carrier protein]. (3R)-3-Hydroxybutanoyl-[acyl-carrier protein] + NADP+ <=> Acetoacetyl-[acp] + NADPH + H+ (R04533, EC 1.1.1.100). Catalysed by 3-oxoacyl-[acyl-carrier protein] reductase: fabG (D1115_10035), D1115_14235, D1115_21165, D1115_23200.
(3) (3R)-3-Hydroxybutanoyl-[acyl-carrier protein] <=> But-2-enoyl-[acyl-carrier protein]. (3R)-3-Hydroxybutanoyl-[acyl-carrier protein] <=> But-2-enoyl-[acyl-carrier protein] + H2O (R04428, EC 4.2.1.59). Catalysed by 3-hydroxyacyl-[acyl-carrier-protein] dehydratase: fabZ (D1115_04080).
(4) But-2-enoyl-[acyl-carrier protein] <=> Butyryl-[acp]. Butyryl-[acp] + NAD+ <=> But-2-enoyl-[acyl-carrier protein] + NADH + H+ (R04429, EC 1.3.1.9). Catalysed by enoyl-[acyl-carrier protein] reductase / trans-2-enoyl-CoA reductase (NAD+): D1115_06115, D1115_18770.
(5) Butyryl-[acp] + Malonyl-[acyl-carrier protein] <=> 3-Oxohexanoyl-[acp]. Butyryl-[acp] + Malonyl-[acyl-carrier protein] <=> 3-Oxohexanoyl-[acp] + CO2 + Acyl-carrier protein (R04952, EC 2.3.1.179, 2.3.1.41). Catalysed by 3-oxoacyl-[acyl-carrier-protein] synthase I: D1115_04635; 3-oxoacyl-[acyl-carrier-protein] synthase II: D1115_10025.
(6) 3-Oxohexanoyl-[acp] <=> (3R)-3-Hydroxyhexanoyl-[acyl-carrier protein]. (3R)-3-Hydroxyhexanoyl-[acyl-carrier protein] + NADP+ <=> 3-Oxohexanoyl-[acp] + NADPH + H+ (R04953, EC 1.1.1.100). Catalysed by 3-oxoacyl-[acyl-carrier protein] reductase: fabG, D1115_14235, D1115_21165, D1115_23200.
(7) (3R)-3-Hydroxyhexanoyl-[acyl-carrier protein] <=> trans-Hex-2-enoyl-[acp]. (3R)-3-Hydroxyhexanoyl-[acyl-carrier protein] <=> trans-Hex-2-enoyl-[acp] + H2O (R04954, EC 4.2.1.59). Catalysed by 3-hydroxyacyl-[acyl-carrier-protein] dehydratase: fabZ.
(8) trans-Hex-2-enoyl-[acp] <=> Hexanoyl-[acp]. Hexanoyl-[acp] + NAD+ <=> trans-Hex-2-enoyl-[acp] + NADH + H+ (R04955, EC 1.3.1.9). Catalysed by enoyl-[acyl-carrier protein] reductase / trans-2-enoyl-CoA reductase (NAD+): D1115_06115, D1115_18770.
(9) Hexanoyl-[acp] + Malonyl-[acyl-carrier protein] <=> 3-Oxooctanoyl-[acp]. Hexanoyl-[acp] + Malonyl-[acyl-carrier protein] <=> 3-Oxooctanoyl-[acp] + CO2 + Acyl-carrier protein (R04957, EC 2.3.1.179, 2.3.1.41). Catalysed by 3-oxoacyl-[acyl-carrier-protein] synthase I: D1115_04635; 3-oxoacyl-[acyl-carrier-protein] synthase II: D1115_10025.
(10) 3-Oxooctanoyl-[acp] <=> (3R)-3-Hydroxyoctanoyl-[acyl-carrier protein]. (3R)-3-Hydroxyoctanoyl-[acyl-carrier protein] + NADP+ <=> 3-Oxooctanoyl-[acp] + NADPH + H+ (R04536, EC 1.1.1.100). Catalysed by 3-oxoacyl-[acyl-carrier protein] reductase: fabG, D1115_14235, D1115_21165, D1115_23200.
(11) (3R)-3-Hydroxyoctanoyl-[acyl-carrier protein] <=> trans-Oct-2-enoyl-[acp]. (3R)-3-Hydroxyoctanoyl-[acyl-carrier protein] <=> trans-Oct-2-enoyl-[acp] + H2O (R04537, EC 4.2.1.59). Catalysed by 3-hydroxyacyl-[acyl-carrier-protein] dehydratase: fabZ.
(12) trans-Oct-2-enoyl-[acp] <=> Octanoyl-[acp]. Octanoyl-[acp] + NAD+ <=> trans-Oct-2-enoyl-[acp] + NADH + H+ (R04958, EC 1.3.1.9). Catalysed by enoyl-[acyl-carrier protein] reductase / trans-2-enoyl-CoA reductase (NAD+): D1115_06115, D1115_18770.
(13) Octanoyl-[acp] + Malonyl-[acyl-carrier protein] <=> 3-Oxodecanoyl-[acp]. Octanoyl-[acp] + Malonyl-[acyl-carrier protein] <=> 3-Oxodecanoyl-[acp] + CO2 + Acyl-carrier protein (R04960, EC 2.3.1.179, 2.3.1.41). Catalysed by 3-oxoacyl-[acyl-carrier-protein] synthase I: D1115_04635; 3-oxoacyl-[acyl-carrier-protein] synthase II: D1115_10025.
(14) 3-Oxodecanoyl-[acp] <=> (3R)-3-Hydroxydecanoyl-[acyl-carrier protein]. (3R)-3-Hydroxydecanoyl-[acyl-carrier protein] + NADP+ <=> 3-Oxodecanoyl-[acp] + NADPH (R04534, EC 1.1.1.100). Catalysed by 3-oxoacyl-[acyl-carrier protein] reductase: fabG, D1115_14235, D1115_21165, D1115_23200.
(15) (3R)-3-Hydroxydecanoyl-[acyl-carrier protein] <=> trans-Dec-2-enoyl-[acp]. (3R)-3-Hydroxydecanoyl-[acyl-carrier protein] <=> trans-Dec-2-enoyl-[acp] + H2O (R04535, EC 4.2.1.59). Catalysed by 3-hydroxyacyl-[acyl-carrier-protein] dehydratase: fabZ.
(16) trans-Dec-2-enoyl-[acp] <=> Decanoyl-[acp]. Decanoyl-[acp] + NAD+ <=> trans-Dec-2-enoyl-[acp] + NADH + H+ (R04961, EC 1.3.1.9). Catalysed by enoyl-[acyl-carrier protein] reductase / trans-2-enoyl-CoA reductase (NAD+): D1115_06115, D1115_18770.
(17) Decanoyl-[acp] + Malonyl-[acyl-carrier protein] <=> 3-Oxododecanoyl-[acp]. Decanoyl-[acp] + Malonyl-[acyl-carrier protein] <=> 3-Oxododecanoyl-[acp] + CO2 + Acyl-carrier protein (R04963, EC 2.3.1.179, 2.3.1.41). Catalysed by 3-oxoacyl-[acyl-carrier-protein] synthase I: D1115_04635; 3-oxoacyl-[acyl-carrier-protein] synthase II: D1115_10025.
(18) 3-Oxododecanoyl-[acp] <=> (3R)-3-Hydroxydodecanoyl-[acyl-carrier protein]. (3R)-3-Hydroxydodecanoyl-[acyl-carrier protein] + NADP+ <=> 3-Oxododecanoyl-[acp] + NADPH + H+ (R04964, EC 1.1.1.100). Catalysed by 3-oxoacyl-[acyl-carrier protein] reductase: fabG, D1115_14235, D1115_21165, D1115_23200.
(19) (3R)-3-Hydroxydodecanoyl-[acyl-carrier protein] <=> trans-Dodec-2-enoyl-[acp]. (3R)-3-Hydroxydodecanoyl-[acyl-carrier protein] <=> trans-Dodec-2-enoyl-[acp] + H2O (R04965, EC 4.2.1.59). Catalysed by 3-hydroxyacyl-[acyl-carrier-protein] dehydratase: fabZ.
(20) trans-Dodec-2-enoyl-[acp] <=> Dodecanoyl-[acyl-carrier protein]. Dodecanoyl-[acyl-carrier protein] + NAD+ <=> trans-Dodec-2-enoyl-[acp] + NADH + H+ (R04724, EC 1.3.1.9). Catalysed by enoyl-[acyl-carrier protein] reductase / trans-2-enoyl-CoA reductase (NAD+): D1115_06115, D1115_18770.
(21) Dodecanoyl-[acyl-carrier protein] + Malonyl-[acyl-carrier protein] <=> 3-Oxotetradecanoyl-[acp]. Dodecanoyl-[acyl-carrier protein] + Malonyl-[acyl-carrier protein] <=> 3-Oxotetradecanoyl-[acp] + CO2 + Acyl-carrier protein (R04726, EC 2.3.1.179, 2.3.1.41). Catalysed by 3-oxoacyl-[acyl-carrier-protein] synthase I: D1115_04635; 3-oxoacyl-[acyl-carrier-protein] synthase II: D1115_10025.
(22) 3-Oxotetradecanoyl-[acp] <=> (3R)-3-Hydroxytetradecanoyl-[acyl-carrier protein]. (3R)-3-Hydroxytetradecanoyl-[acyl-carrier protein] + NADP+ <=> 3-Oxotetradecanoyl-[acp] + NADPH + H+ (R04566, EC 1.1.1.100). Catalysed by 3-oxoacyl-[acyl-carrier protein] reductase: fabG, D1115_14235, D1115_21165, D1115_23200.
(23) (3R)-3-Hydroxytetradecanoyl-[acyl-carrier protein] <=> trans-Tetradec-2-enoyl-[acp]. (3R)-3-Hydroxytetradecanoyl-[acyl-carrier protein] <=> trans-Tetradec-2-enoyl-[acp] + H2O (R04568, EC 4.2.1.59). Catalysed by 3-hydroxyacyl-[acyl-carrier-protein] dehydratase: fabZ.
(24) trans-Tetradec-2-enoyl-[acp] <=> Tetradecanoyl-[acp]. Tetradecanoyl-[acp] + NAD+ <=> trans-Tetradec-2-enoyl-[acp] + NADH + H+ (R04966, EC 1.3.1.9). Catalysed by enoyl-[acyl-carrier protein] reductase / trans-2-enoyl-CoA reductase (NAD+): D1115_06115, D1115_18770.
(25) Tetradecanoyl-[acp] + Malonyl-[acyl-carrier protein] <=> 3-Oxohexadecanoyl-[acp]. Tetradecanoyl-[acp] + Malonyl-[acyl-carrier protein] <=> 3-Oxohexadecanoyl-[acp] + CO2 + Acyl-carrier protein (R04968, EC 2.3.1.179, 2.3.1.41). Catalysed by 3-oxoacyl-[acyl-carrier-protein] synthase I: D1115_04635; 3-oxoacyl-[acyl-carrier-protein] synthase II: D1115_10025.
(26) 3-Oxohexadecanoyl-[acp] <=> (3R)-3-Hydroxypalmitoyl-[acyl-carrier protein]. (3R)-3-Hydroxypalmitoyl-[acyl-carrier protein] + NADP+ <=> 3-Oxohexadecanoyl-[acp] + NADPH + H+ (R04543, EC 1.1.1.100). Catalysed by 3-oxoacyl-[acyl-carrier protein] reductase: fabG, D1115_14235, D1115_21165, D1115_23200.
(27) (3R)-3-Hydroxypalmitoyl-[acyl-carrier protein] <=> trans-Hexadec-2-enoyl-[acp]. (3R)-3-Hydroxypalmitoyl-[acyl-carrier protein] <=> trans-Hexadec-2-enoyl-[acp] + H2O (R04544, EC 4.2.1.59). Catalysed by 3-hydroxyacyl-[acyl-carrier-protein] dehydratase: fabZ.
(28) trans-Hexadec-2-enoyl-[acp] <=> Hexadecanoyl-[acp]. Hexadecanoyl-[acp] + NAD+ <=> trans-Hexadec-2-enoyl-[acp] + NADH + H+ (R04969, EC 1.3.1.9). Catalysed by enoyl-[acyl-carrier protein] reductase / trans-2-enoyl-CoA reductase (NAD+): D1115_06115, D1115_18770.

## beta-Oxidation (module M00087, complete in this genome)
(1) Palmitoyl-CoA <=> trans-Hexadec-2-enoyl-CoA. Palmitoyl-CoA + FAD <=> trans-Hexadec-2-enoyl-CoA + FADH2 (R01279, EC 1.3.99.-). Catalysed by acyl-CoA dehydrogenase: D1115_04170, D1115_06110.
(2) trans-Hexadec-2-enoyl-CoA <=> (S)-3-Hydroxyhexadecanoyl-CoA. (S)-3-Hydroxyhexadecanoyl-CoA <=> trans-Hexadec-2-enoyl-CoA + H2O (R04738, EC 4.2.1.17). Catalysed by enoyl-CoA hydratase: D1115_22790; 3-hydroxyacyl-CoA dehydrogenase / enoyl-CoA hydratase / 3-hydroxybutyryl-CoA epimerase: fadJ (D1115_04575); 3-hydroxyacyl-CoA dehydrogenase / enoyl-CoA hydratase / 3-hydroxybutyryl-CoA epimerase / enoyl-CoA isomerase: fadB (D1115_00135).
(3) (S)-3-Hydroxyhexadecanoyl-CoA <=> 3-Oxopalmitoyl-CoA. (S)-3-Hydroxyhexadecanoyl-CoA + NAD+ <=> 3-Oxopalmitoyl-CoA + NADH + H+ (R04737, EC 1.1.1.35). Catalysed by 3-hydroxyacyl-CoA dehydrogenase / enoyl-CoA hydratase / 3-hydroxybutyryl-CoA epimerase: fadJ; 3-hydroxyacyl-CoA dehydrogenase / enoyl-CoA hydratase / 3-hydroxybutyryl-CoA epimerase / enoyl-CoA isomerase: fadB.
(4) 3-Oxopalmitoyl-CoA <=> Tetradecanoyl-CoA + Acetyl-CoA. Tetradecanoyl-CoA + Acetyl-CoA <=> CoA + 3-Oxopalmitoyl-CoA (R03991, EC 2.3.1.16). Catalysed by acetyl-CoA acyltransferase: D1115_22700, D1115_23190, fadA (D1115_00130).
(5) Tetradecanoyl-CoA <=> trans-Tetradec-2-enoyl-CoA. Tetradecanoyl-CoA + FAD <=> trans-Tetradec-2-enoyl-CoA + FADH2 (R03990, EC 1.3.99.-). Catalysed by acyl-CoA dehydrogenase: D1115_04170, D1115_06110.
(6) trans-Tetradec-2-enoyl-CoA <=> (S)-3-Hydroxytetradecanoyl-CoA. (S)-3-Hydroxytetradecanoyl-CoA <=> trans-Tetradec-2-enoyl-CoA + H2O (R04740, EC 4.2.1.17). Catalysed by enoyl-CoA hydratase: D1115_22790; 3-hydroxyacyl-CoA dehydrogenase / enoyl-CoA hydratase / 3-hydroxybutyryl-CoA epimerase: fadJ; 3-hydroxyacyl-CoA dehydrogenase / enoyl-CoA hydratase / 3-hydroxybutyryl-CoA epimerase / enoyl-CoA isomerase: fadB.
(7) (S)-3-Hydroxytetradecanoyl-CoA <=> 3-Oxotetradecanoyl-CoA. (S)-3-Hydroxytetradecanoyl-CoA + NAD+ <=> 3-Oxotetradecanoyl-CoA + NADH (R04739, EC 1.1.1.35). Catalysed by 3-hydroxyacyl-CoA dehydrogenase / enoyl-CoA hydratase / 3-hydroxybutyryl-CoA epimerase: fadJ; 3-hydroxyacyl-CoA dehydrogenase / enoyl-CoA hydratase / 3-hydroxybutyryl-CoA epimerase / enoyl-CoA isomerase: fadB.
(8) 3-Oxotetradecanoyl-CoA <=> Lauroyl-CoA + Acetyl-CoA. Lauroyl-CoA + Acetyl-CoA <=> CoA + 3-Oxotetradecanoyl-CoA (R03858, EC 2.3.1.16). Catalysed by acetyl-CoA acyltransferase: D1115_22700, D1115_23190, fadA.
(9) Lauroyl-CoA <=> 2-trans-Dodecenoyl-CoA. Lauroyl-CoA + FAD <=> 2-trans-Dodecenoyl-CoA + FADH2 (R03857, EC 1.3.99.-). Catalysed by acyl-CoA dehydrogenase: D1115_04170, D1115_06110.
(10) 2-trans-Dodecenoyl-CoA <=> (S)-3-Hydroxydodecanoyl-CoA. (S)-3-Hydroxydodecanoyl-CoA <=> 2-trans-Dodecenoyl-CoA + H2O (R04170, EC 4.2.1.17). Catalysed by enoyl-CoA hydratase: D1115_22790; 3-hydroxyacyl-CoA dehydrogenase / enoyl-CoA hydratase / 3-hydroxybutyryl-CoA epimerase: fadJ; 3-hydroxyacyl-CoA dehydrogenase / enoyl-CoA hydratase / 3-hydroxybutyryl-CoA epimerase / enoyl-CoA isomerase: fadB.
(11) (S)-3-Hydroxydodecanoyl-CoA <=> 3-Oxododecanoyl-CoA. (S)-3-Hydroxydodecanoyl-CoA + NAD+ <=> 3-Oxododecanoyl-CoA + NADH + H+ (R04741, EC 1.1.1.35). Catalysed by 3-hydroxyacyl-CoA dehydrogenase / enoyl-CoA hydratase / 3-hydroxybutyryl-CoA epimerase: fadJ; 3-hydroxyacyl-CoA dehydrogenase / enoyl-CoA hydratase / 3-hydroxybutyryl-CoA epimerase / enoyl-CoA isomerase: fadB.
(12) 3-Oxododecanoyl-CoA <=> Decanoyl-CoA + Acetyl-CoA. Decanoyl-CoA + Acetyl-CoA <=> CoA + 3-Oxododecanoyl-CoA (R04742, EC 2.3.1.16). Catalysed by acetyl-CoA acyltransferase: D1115_22700, D1115_23190, fadA.
(13) Decanoyl-CoA <=> trans-Dec-2-enoyl-CoA. Decanoyl-CoA + FAD <=> trans-Dec-2-enoyl-CoA + FADH2 (R04754, EC 1.3.99.-). Catalysed by acyl-CoA dehydrogenase: D1115_04170, D1115_06110.
(14) trans-Dec-2-enoyl-CoA <=> (S)-Hydroxydecanoyl-CoA. (S)-Hydroxydecanoyl-CoA <=> trans-Dec-2-enoyl-CoA + H2O (R04744, EC 4.2.1.17). Catalysed by enoyl-CoA hydratase: D1115_22790; 3-hydroxyacyl-CoA dehydrogenase / enoyl-CoA hydratase / 3-hydroxybutyryl-CoA epimerase: fadJ; 3-hydroxyacyl-CoA dehydrogenase / enoyl-CoA hydratase / 3-hydroxybutyryl-CoA epimerase / enoyl-CoA isomerase: fadB.
(15) (S)-Hydroxydecanoyl-CoA <=> 3-Oxodecanoyl-CoA. Reaction R04743. No gene is listed for this step.
(16) 3-Oxodecanoyl-CoA <=> Octanoyl-CoA + Acetyl-CoA. Octanoyl-CoA + Acetyl-CoA <=> CoA + 3-Oxodecanoyl-CoA (R03778, EC 2.3.1.16). Catalysed by acetyl-CoA acyltransferase: D1115_22700, D1115_23190, fadA.
(17) Octanoyl-CoA <=> trans-Oct-2-enoyl-CoA. Octanoyl-CoA + FAD <=> trans-Oct-2-enoyl-CoA + FADH2 (R03777, EC 1.3.99.-). Catalysed by acyl-CoA dehydrogenase: D1115_04170, D1115_06110.
(18) trans-Oct-2-enoyl-CoA <=> (S)-3-Hydroxyoctanoyl-CoA. (S)-3-Hydroxyoctanoyl-CoA <=> trans-Oct-2-enoyl-CoA + H2O (R04746, EC 4.2.1.17). Catalysed by enoyl-CoA hydratase: D1115_22790; 3-hydroxyacyl-CoA dehydrogenase / enoyl-CoA hydratase / 3-hydroxybutyryl-CoA epimerase: fadJ; 3-hydroxyacyl-CoA dehydrogenase / enoyl-CoA hydratase / 3-hydroxybutyryl-CoA epimerase / enoyl-CoA isomerase: fadB.
(19) (S)-3-Hydroxyoctanoyl-CoA <=> 3-Oxooctanoyl-CoA. (S)-3-Hydroxyoctanoyl-CoA + NAD+ <=> 3-Oxooctanoyl-CoA + NADH + H+ (R04745, EC 1.1.1.35). Catalysed by 3-hydroxyacyl-CoA dehydrogenase / enoyl-CoA hydratase / 3-hydroxybutyryl-CoA epimerase: fadJ; 3-hydroxyacyl-CoA dehydrogenase / enoyl-CoA hydratase / 3-hydroxybutyryl-CoA epimerase / enoyl-CoA isomerase: fadB.
(20) 3-Oxooctanoyl-CoA <=> Hexanoyl-CoA + Acetyl-CoA. Hexanoyl-CoA + Acetyl-CoA <=> CoA + 3-Oxooctanoyl-CoA (R04747, EC 2.3.1.16). Catalysed by acetyl-CoA acyltransferase: D1115_22700, D1115_23190, fadA.
(21) Hexanoyl-CoA <=> trans-Hex-2-enoyl-CoA. Hexanoyl-CoA + FAD <=> trans-Hex-2-enoyl-CoA + FADH2 (R04751, EC 1.3.99.-). Catalysed by acyl-CoA dehydrogenase: D1115_04170, D1115_06110.
(22) trans-Hex-2-enoyl-CoA <=> (S)-Hydroxyhexanoyl-CoA. (S)-Hydroxyhexanoyl-CoA <=> trans-Hex-2-enoyl-CoA + H2O (R04749, EC 4.2.1.17). Catalysed by enoyl-CoA hydratase: D1115_22790; 3-hydroxyacyl-CoA dehydrogenase / enoyl-CoA hydratase / 3-hydroxybutyryl-CoA epimerase: fadJ; 3-hydroxyacyl-CoA dehydrogenase / enoyl-CoA hydratase / 3-hydroxybutyryl-CoA epimerase / enoyl-CoA isomerase: fadB.
(23) (S)-Hydroxyhexanoyl-CoA <=> 3-Oxohexanoyl-CoA. (S)-Hydroxyhexanoyl-CoA + NAD+ <=> 3-Oxohexanoyl-CoA + NADH + H+ (R04748, EC 1.1.1.35). Catalysed by 3-hydroxyacyl-CoA dehydrogenase / enoyl-CoA hydratase / 3-hydroxybutyryl-CoA epimerase: fadJ; 3-hydroxyacyl-CoA dehydrogenase / enoyl-CoA hydratase / 3-hydroxybutyryl-CoA epimerase / enoyl-CoA isomerase: fadB.
(24) 3-Oxohexanoyl-CoA <=> Butanoyl-CoA + Acetyl-CoA. Acetyl-CoA + Butanoyl-CoA <=> CoA + 3-Oxohexanoyl-CoA (R01177, EC 2.3.1.16, 2.3.1.9). Catalysed by acetyl-CoA C-acetyltransferase: D1115_20275, D1115_22700, D1115_23190; acetyl-CoA acyltransferase: D1115_22700, D1115_23190, fadA.
(25) Butanoyl-CoA <=> Crotonoyl-CoA. Butanoyl-CoA + FAD <=> FADH2 + Crotonoyl-CoA (R01175, EC 1.3.99.-). Catalysed by acyl-CoA dehydrogenase: D1115_04170, D1115_06110.
(26) Crotonoyl-CoA <=> (S)-3-Hydroxybutanoyl-CoA. (S)-3-Hydroxybutanoyl-CoA <=> Crotonoyl-CoA + H2O (R03026, EC 4.2.1.17). Catalysed by enoyl-CoA hydratase: D1115_22790; 3-hydroxyacyl-CoA dehydrogenase / enoyl-CoA hydratase / 3-hydroxybutyryl-CoA epimerase: fadJ; 3-hydroxyacyl-CoA dehydrogenase / enoyl-CoA hydratase / 3-hydroxybutyryl-CoA epimerase / enoyl-CoA isomerase: fadB.
(27) (S)-3-Hydroxybutanoyl-CoA <=> Acetoacetyl-CoA. (S)-3-Hydroxybutanoyl-CoA + NAD+ <=> Acetoacetyl-CoA + NADH + H+ (R01975, EC 1.1.1.35). Catalysed by 3-hydroxyacyl-CoA dehydrogenase / enoyl-CoA hydratase / 3-hydroxybutyryl-CoA epimerase: fadJ; 3-hydroxyacyl-CoA dehydrogenase / enoyl-CoA hydratase / 3-hydroxybutyryl-CoA epimerase / enoyl-CoA isomerase: fadB.
(28) Acetoacetyl-CoA <=> Acetyl-CoA. 2 Acetyl-CoA <=> CoA + Acetoacetyl-CoA (R00238, EC 2.3.1.16, 2.3.1.9). Catalysed by acetyl-CoA C-acetyltransferase: D1115_20275, D1115_22700, D1115_23190; acetyl-CoA acyltransferase: D1115_22700, D1115_23190, fadA.

## Citrate cycle (TCA cycle, Krebs cycle) (module M00009, complete in this genome)
(1) Acetyl-CoA + Oxaloacetate <=> Citrate. Citrate + CoA <=> Acetyl-CoA + H2O + Oxaloacetate (R00351, EC 2.3.3.1, 2.3.3.5). Catalysed by citrate synthase: D1115_11030; 2-methylcitrate synthase: D1115_06920.
(2) Citrate <=> Isocitrate. Citrate <=> cis-Aconitate + H2O (R01325, EC 4.2.1.3). Catalysed by aconitate hydratase 2 / 2-methylisocitrate dehydratase: acnB (D1115_03150). Then: Isocitrate <=> cis-Aconitate + H2O (R01900, EC 4.2.1.3). Catalysed by aconitate hydratase 2 / 2-methylisocitrate dehydratase: acnB. Alternatively: Citrate <=> Isocitrate (R01324, EC 4.2.1.3). Catalysed by aconitate hydratase 2 / 2-methylisocitrate dehydratase: acnB.
(3) Isocitrate <=> 2-Oxoglutarate. Isocitrate + NADP+ <=> Oxalosuccinate + NADPH + H+ (R01899, EC 1.1.1.42). Catalysed by isocitrate dehydrogenase: D1115_05100. Then: Oxalosuccinate <=> 2-Oxoglutarate + CO2 (R00268, EC 1.1.1.42). Catalysed by isocitrate dehydrogenase: D1115_05100. Alternatively: Isocitrate + NADP+ <=> 2-Oxoglutarate + CO2 + NADPH + H+ (R00267, EC 1.1.1.42). Catalysed by isocitrate dehydrogenase: D1115_05100.
(4) 2-Oxoglutarate + Enzyme N6-(lipoyl)lysine => [Dihydrolipoyllysine-residue succinyltransferase] S-succinyldihydrolipoyllysine. 2-Oxoglutarate + Thiamin diphosphate <=> 3-Carboxy-1-hydroxypropyl-ThPP + CO2 (R00621, EC 1.2.4.2). Catalysed by 2-oxoglutarate dehydrogenase E1 component: sucA (D1115_11005). Then: 3-Carboxy-1-hydroxypropyl-ThPP + Enzyme N6-(lipoyl)lysine <=> [Dihydrolipoyllysine-residue succinyltransferase] S-succinyldihydrolipoyllysine + Thiamin diphosphate (R03316, EC 1.2.4.2). Catalysed by 2-oxoglutarate dehydrogenase E1 component: sucA. Alternatively: 2-Oxoglutarate + Enzyme N6-(lipoyl)lysine <=> [Dihydrolipoyllysine-residue succinyltransferase] S-succinyldihydrolipoyllysine + CO2 (R01700, EC 1.2.4.2). Catalysed by 2-oxoglutarate dehydrogenase E1 component: sucA.
(5) [Dihydrolipoyllysine-residue succinyltransferase] S-succinyldihydrolipoyllysine => Succinyl-CoA + Enzyme N6-(dihydrolipoyl)lysine. Succinyl-CoA + Enzyme N6-(dihydrolipoyl)lysine <=> CoA + [Dihydrolipoyllysine-residue succinyltransferase] S-succinyldihydrolipoyllysine (R02570, EC 2.3.1.61). Catalysed by 2-oxoglutarate dehydrogenase E2 component (dihydrolipoamide succinyltransferase): D1115_11000.
(6) Enzyme N6-(dihydrolipoyl)lysine <=> Enzyme N6-(lipoyl)lysine. Enzyme N6-(dihydrolipoyl)lysine + NAD+ <=> Enzyme N6-(lipoyl)lysine + NADH + H+ (R07618, EC 1.8.1.4). Catalysed by dihydrolipoyl dehydrogenase: lpdA (D1115_03065).
(7) Succinyl-CoA <=> Succinate. ATP + Succinate + CoA <=> ADP + Orthophosphate + Succinyl-CoA (R00405, EC 6.2.1.5). Catalysed by succinyl-CoA synthetase alpha subunit: D1115_10990; succinyl-CoA synthetase beta subunit: D1115_10995.
(8) Succinate <=> Fumarate. Quinone + Succinate <=> Hydroquinone + Fumarate (R02164, EC 1.3.5.1). Catalysed by succinate dehydrogenase flavoprotein subunit: D1115_11015; succinate dehydrogenase iron-sulfur subunit: D1115_11010; succinate dehydrogenase cytochrome b subunit: D1115_11025; succinate dehydrogenase membrane anchor subunit: sdhD (D1115_11020); succinate dehydrogenase flavoprotein subunit: frdA (D1115_01150); succinate dehydrogenase iron-sulfur subunit: D1115_01145; succinate dehydrogenase subunit C: frdC (D1115_01140); succinate dehydrogenase subunit D: frdD (D1115_01135).
(9) Fumarate <=> (S)-Malate. (S)-Malate <=> Fumarate + H2O (R01082, EC 4.2.1.2). Catalysed by fumarate hydratase, class I: D1115_09315.
(10) (S)-Malate <=> Oxaloacetate. (S)-Malate + NAD+ <=> Oxaloacetate + NADH + H+ (R00342, EC 1.1.1.37). Catalysed by malate dehydrogenase: D1115_13575.

## Valine/isoleucine biosynthesis, pyruvate => valine / 2-oxobutanoate => isoleucine (module M00019, complete in this genome)
(1) Pyruvate <=> (S)-2-Acetolactate. (S)-2-Acetolactate + CO2 <=> 2 Pyruvate (R00226, EC 2.2.1.6). Catalysed by acetolactate synthase I/II/III large subunit: D1115_13440, D1115_15180; acetolactate synthase I/III small subunit: D1115_13435; acetolactate synthase II small subunit: D1115_15185.
(2) (S)-2-Acetolactate <=> 3-Hydroxy-3-methyl-2-oxobutanoic acid (R05071, EC 1.1.1.86). Catalysed by ketol-acid reductoisomerase: D1115_15000.
(3) 3-Hydroxy-3-methyl-2-oxobutanoic acid => (R)-2,3-Dihydroxy-3-methylbutanoate. (R)-2,3-Dihydroxy-3-methylbutanoate + NADP+ <=> 3-Hydroxy-3-methyl-2-oxobutanoic acid + NADPH + H+ (R04440, EC 1.1.1.86). Catalysed by ketol-acid reductoisomerase: D1115_15000.
- Alternative to steps 2-3: (S)-2-Acetolactate => (R)-2,3-Dihydroxy-3-methylbutanoate. (R)-2,3-Dihydroxy-3-methylbutanoate + NADP+ <=> (S)-2-Acetolactate + NADPH + H+ (R04439, EC 1.1.1.86). Catalysed by ketol-acid reductoisomerase: D1115_15000.
(4) (R)-2,3-Dihydroxy-3-methylbutanoate <=> 3-Methyl-2-oxobutanoic acid. (R)-2,3-Dihydroxy-3-methylbutanoate <=> 3-Methyl-2-oxobutanoic acid + H2O (R04441, EC 4.2.1.9). Catalysed by dihydroxy-acid dehydratase: D1115_15195.
(5) 3-Methyl-2-oxobutanoic acid <=> L-Valine. L-Valine + 2-Oxoglutarate <=> 3-Methyl-2-oxobutanoic acid + L-Glutamate (R01214, EC 2.6.1.42). Catalysed by branched-chain amino acid aminotransferase: ilvE (D1115_15190).
(6) New starting compound: 2-Oxobutanoate <=> (S)-2-Aceto-2-hydroxybutanoate. Pyruvate + 2-Oxobutanoate <=> (S)-2-Aceto-2-hydroxybutanoate + CO2 (R08648, EC 2.2.1.6). Catalysed by acetolactate synthase I/II/III large subunit: D1115_13440, D1115_15180; acetolactate synthase I/III small subunit: D1115_13435; acetolactate synthase II small subunit: D1115_15185.
(7) (S)-2-Aceto-2-hydroxybutanoate <=> (R)-3-Hydroxy-3-methyl-2-oxopentanoate (R05069, EC 1.1.1.86). Catalysed by ketol-acid reductoisomerase: D1115_15000.
(8) (R)-3-Hydroxy-3-methyl-2-oxopentanoate => (R)-2,3-Dihydroxy-3-methylpentanoate. (R)-2,3-Dihydroxy-3-methylpentanoate + NADP+ <=> (R)-3-Hydroxy-3-methyl-2-oxopentanoate + NADPH + H+ (R05068, EC 1.1.1.86). Catalysed by ketol-acid reductoisomerase: D1115_15000.
(9) (R)-2,3-Dihydroxy-3-methylpentanoate <=> (S)-3-Methyl-2-oxopentanoic acid. (R)-2,3-Dihydroxy-3-methylpentanoate <=> (S)-3-Methyl-2-oxopentanoic acid + H2O (R05070, EC 4.2.1.9). Catalysed by dihydroxy-acid dehydratase: D1115_15195.
(10) (S)-3-Methyl-2-oxopentanoic acid <=> L-Isoleucine. L-Isoleucine + 2-Oxoglutarate <=> (S)-3-Methyl-2-oxopentanoic acid + L-Glutamate (R02199, EC 2.6.1.42). Catalysed by branched-chain amino acid aminotransferase: ilvE.

## Lysine biosynthesis, succinyl-DAP pathway, aspartate => lysine (module M00016, complete in this genome)
(1) L-Aspartate <=> 4-Phospho-L-aspartate. ATP + L-Aspartate <=> ADP + 4-Phospho-L-aspartate (R00480, EC 2.7.2.4). Catalysed by aspartate kinase: lysC (D1115_01860), D1115_02830; bifunctional aspartokinase / homoserine dehydrogenase 1: D1115_12885; bifunctional aspartokinase / homoserine dehydrogenase 2: D1115_01570.
(2) 4-Phospho-L-aspartate <=> L-Aspartate 4-semialdehyde. L-Aspartate 4-semialdehyde + Orthophosphate + NADP+ <=> 4-Phospho-L-aspartate + NADPH + H+ (R02291, EC 1.2.1.11). Catalysed by aspartate-semialdehyde dehydrogenase: D1115_04690.
(3) L-Aspartate 4-semialdehyde <=> (2S,4S)-4-Hydroxy-2,3,4,5-tetrahydrodipicolinate. L-Aspartate 4-semialdehyde + Pyruvate <=> (2S,4S)-4-Hydroxy-2,3,4,5-tetrahydrodipicolinate + H2O (R10147, EC 4.3.3.7). Catalysed by 4-hydroxy-tetrahydrodipicolinate synthase: D1115_04250.
(4) (2S,4S)-4-Hydroxy-2,3,4,5-tetrahydrodipicolinate <=> 2,3,4,5-Tetrahydrodipicolinate. 2,3,4,5-Tetrahydrodipicolinate + NAD+ + H2O <=> (2S,4S)-4-Hydroxy-2,3,4,5-tetrahydrodipicolinate + NADH + H+ (R04198, EC 1.17.1.8). Catalysed by 4-hydroxy-tetrahydrodipicolinate reductase: D1115_12995. Alternatively: 2,3,4,5-Tetrahydrodipicolinate + NADP+ + H2O <=> (2S,4S)-4-Hydroxy-2,3,4,5-tetrahydrodipicolinate + NADPH + H+ (R04199, EC 1.17.1.8). Catalysed by 4-hydroxy-tetrahydrodipicolinate reductase: D1115_12995.
(5) 2,3,4,5-Tetrahydrodipicolinate <=> N-Succinyl-2-L-amino-6-oxoheptanedioate. Succinyl-CoA + 2,3,4,5-Tetrahydrodipicolinate + H2O <=> CoA + N-Succinyl-2-L-amino-6-oxoheptanedioate (R04365, EC 2.3.1.117). Catalysed by 2,3,4,5-tetrahydropyridine-2,6-dicarboxylate N-succinyltransferase: dapD (D1115_03580).
(6) N-Succinyl-2-L-amino-6-oxoheptanedioate <=> N-Succinyl-LL-2,6-diaminoheptanedioate. N-Succinyl-LL-2,6-diaminoheptanedioate + 2-Oxoglutarate <=> N-Succinyl-2-L-amino-6-oxoheptanedioate + L-Glutamate (R04475, EC 2.6.1.17). Catalysed by acetylornithine/N-succinyldiaminopimelate aminotransferase: D1115_01410.
(7) N-Succinyl-LL-2,6-diaminoheptanedioate <=> LL-2,6-Diaminoheptanedioate. N-Succinyl-LL-2,6-diaminoheptanedioate + H2O <=> Succinate + LL-2,6-Diaminoheptanedioate (R02734, EC 3.5.1.18). Catalysed by succinyl-diaminopimelate desuccinylase: dapE (D1115_04270).
(8) LL-2,6-Diaminoheptanedioate <=> meso-2,6-Diaminoheptanedioate (R02735, EC 5.1.1.7). Catalysed by diaminopimelate epimerase: D1115_00450.
(9) meso-2,6-Diaminoheptanedioate <=> L-Lysine. meso-2,6-Diaminoheptanedioate <=> L-Lysine + CO2 (R00451, EC 4.1.1.20). Catalysed by diaminopimelate decarboxylase: lysA (D1115_00445).

## Heme biosynthesis, plants and bacteria, glutamate => heme (module M00121, complete in this genome)
(1) L-Glutamate <=> L-Glutamyl-tRNA(Glu). tRNA(Glu) + L-Glutamate + ATP <=> L-Glutamyl-tRNA(Glu) + Diphosphate + AMP (R05578, EC 6.1.1.17). Catalysed by glutamyl-tRNA synthetase: D1115_11375.
(2) L-Glutamyl-tRNA(Glu) <=> (S)-4-Amino-5-oxopentanoate. L-Glutamyl-tRNA(Glu) + NADPH + H+ <=> (S)-4-Amino-5-oxopentanoate + tRNA(Glu) + NADP+ (R04109, EC 1.2.1.70). Catalysed by glutamyl-tRNA reductase: D1115_11465.
(3) (S)-4-Amino-5-oxopentanoate <=> 5-Aminolevulinate. 5-Aminolevulinate <=> (S)-4-Amino-5-oxopentanoate (R02272, EC 5.4.3.8). Catalysed by glutamate-1-semialdehyde 2,1-aminomutase: hemL (D1115_03270).
(4) 5-Aminolevulinate <=> Porphobilinogen. 2 5-Aminolevulinate <=> Porphobilinogen + 2 H2O (R00036, EC 4.2.1.24). Catalysed by porphobilinogen synthase: D1115_14730.
(5) Porphobilinogen <=> Hydroxymethylbilane. 4 Porphobilinogen + H2O <=> Hydroxymethylbilane + 4 Ammonia (R00084, EC 2.5.1.61). Catalysed by hydroxymethylbilane synthase: D1115_00425.
(6) Hydroxymethylbilane <=> Uroporphyrinogen III. Hydroxymethylbilane <=> Uroporphyrinogen III + H2O (R03165, EC 4.2.1.75). Catalysed by uroporphyrinogen-III synthase: D1115_00420.
(7) Uroporphyrinogen III <=> Coproporphyrinogen III. Uroporphyrinogen III <=> Coproporphyrinogen III + 4 CO2 (R03197, EC 4.1.1.37). Catalysed by uroporphyrinogen decarboxylase: D1115_00815.
(8) Coproporphyrinogen III <=> Protoporphyrinogen IX. Coproporphyrinogen III + 2 S-Adenosyl-L-methionine <=> Protoporphyrinogen IX + 2 CO2 + 2 L-Methionine + 2 5'-Deoxyadenosine (R06895, EC 1.3.98.3). Catalysed by oxygen-independent coproporphyrinogen III oxidase: hemN (D1115_14675).
(9) Protoporphyrinogen IX <=> Protoporphyrin. Protoporphyrinogen IX + 3 Quinone <=> Protoporphyrin + 3 Hydroquinone (R09489, EC 1.3.5.3). Catalysed by menaquinone-dependent protoporphyrinogen oxidase: D1115_00150.
(10) Protoporphyrin <=> Heme. Protoporphyrin + Fe2+ <=> Heme + 2 H+ (R00310, EC 4.98.1.1). Catalysed by protoporphyrin/coproporphyrin ferrochelatase: D1115_11125.

## Cobalamin biosynthesis, cobyrinate a,c-diamide => cobalamin (module M00122, complete in this genome)
(1) Cob(II)yrinate a,c diamide <=> Adenosyl cobyrinate a,c diamide. 2 ATP + 2 Cob(II)yrinate a,c diamide + [Reduced NADPH---hemoprotein reductase] <=> 2 Triphosphate + 2 Adenosyl cobyrinate a,c diamide + [Oxidized NADPH---hemoprotein reductase] (R12184, EC 2.5.1.17). Catalysed by cob(I)alamin adenosyltransferase: cobO (D1115_10090).
(2) Adenosyl cobyrinate a,c diamide <=> Adenosyl cobyrinate hexaamide. Adenosyl cobyrinate a,c diamide + 4 L-Glutamine + 4 ATP + 4 H2O <=> Adenosyl cobyrinate hexaamide + 4 L-Glutamate + 4 Orthophosphate + 4 ADP (R05225, EC 6.3.5.10). Catalysed by adenosylcobyric acid synthase: D1115_18945.
(3) Adenosyl cobyrinate hexaamide <=> Adenosyl cobinamide. ATP + Adenosyl cobyrinate hexaamide + (R)-1-Aminopropan-2-ol <=> ADP + Orthophosphate + Adenosyl cobinamide (R07302, EC 6.3.1.10). Catalysed by adenosylcobinamide-phosphate synthase: D1115_12960.
(4) Adenosyl cobinamide <=> Adenosyl cobinamide phosphate. Adenosyl cobinamide + ATP <=> Adenosyl cobinamide phosphate + ADP (R05221, EC 2.7.1.156). Catalysed by adenosylcobinamide kinase / adenosylcobinamide-phosphate guanylyltransferase: D1115_08045. Alternatively: Adenosyl cobinamide + GTP <=> Adenosyl cobinamide phosphate + GDP (R06558, EC 2.7.1.156). Catalysed by adenosylcobinamide kinase / adenosylcobinamide-phosphate guanylyltransferase: D1115_08045.
- Alternative to steps 3-4: Adenosyl cobyrinate hexaamide <=> Adenosyl cobinamide phosphate. Adenosyl cobyrinate hexaamide + D-1-Aminopropan-2-ol O-phosphate + ATP <=> Adenosyl cobinamide phosphate + ADP + Orthophosphate (R06529, EC 6.3.1.10). Catalysed by adenosylcobinamide-phosphate synthase: D1115_12960.
(5) Adenosyl cobinamide phosphate <=> Adenosine-GDP-cobinamide. Adenosyl cobinamide phosphate + GTP <=> Adenosine-GDP-cobinamide + Diphosphate (R05222, EC 2.7.7.62). Catalysed by adenosylcobinamide kinase / adenosylcobinamide-phosphate guanylyltransferase: D1115_08045.
(6) New starting compound: Dimethylbenzimidazole <=> N1-(5-Phospho-alpha-D-ribosyl)-5,6-dimethylbenzimidazole. Nicotinate D-ribonucleotide + Dimethylbenzimidazole <=> Nicotinate + N1-(5-Phospho-alpha-D-ribosyl)-5,6-dimethylbenzimidazole + H+ (R04148, EC 2.4.2.21). Catalysed by nicotinate-nucleotide--dimethylbenzimidazole phosphoribosyltransferase: cobT (D1115_08055).
(7) N1-(5-Phospho-alpha-D-ribosyl)-5,6-dimethylbenzimidazole <=> alpha-Ribazole. N1-(5-Phospho-alpha-D-ribosyl)-5,6-dimethylbenzimidazole + H2O <=> alpha-Ribazole + Orthophosphate (R04594, EC 3.1.3.73). Catalysed by alpha-ribazole phosphatase: D1115_08040.
